A KEGG organism pathway
Organism: Escherichia coli APEC O1 (APEC) (Prokaryotes > Bacteria > Enterobacteria > Escherichia)
Genes are placed on KEGG's reference pathway by orthology. The organism may not use every step.

## Reaction sequence 1 (genes listed for only part of it)
Step 1: Pyruvate => (R)-2-Methylmalate. Reaction R07399. No gene is listed for this step.
Step 2: (R)-2-Methylmalate <=> 2-Methylmaleate. (R)-2-Methylmalate <=> 2-Methylmaleate + H2O (R03896, EC 4.2.1.35). Catalysed by 3-isopropylmalate/(R)-2-methylmalate dehydratase large subunit: leuC (APECO1_1911); 3-isopropylmalate/(R)-2-methylmalate dehydratase small subunit: leuD (APECO1_1912).
Step 3: 2-Methylmaleate <=> D-erythro-3-Methylmalate. 2-Methylmaleate + H2O <=> D-erythro-3-Methylmalate (R03898, EC 4.2.1.35). Catalysed by 3-isopropylmalate/(R)-2-methylmalate dehydratase large subunit: leuC; 3-isopropylmalate/(R)-2-methylmalate dehydratase small subunit: leuD.
Step 4: D-erythro-3-Methylmalate <=> 2-Oxobutanoate. 2-Oxobutanoate + CO2 + NADH + H+ <=> D-erythro-3-Methylmalate + NAD+ (R00994, EC 1.1.1.85). Catalysed by 3-isopropylmalate dehydrogenase: leuB (APECO1_1910).

## Further reactions
* Pyruvate => (S)-2-Acetolactate. (S)-2-Acetolactate + CO2 <=> 2 Pyruvate (R00226, EC 2.2.1.6). Catalysed by acetolactate synthase I/II/III large subunit: ilvI (APECO1_1907), ilvG (APECO1_2703), ilvB (APECO1_2781); acetolactate synthase I/III small subunit: ilvH (APECO1_1906), ilvN (APECO1_2782); acetolactate synthase II small subunit: ilvM (APECO1_2702).
* Itaconate <=> Itaconyl-CoA. ATP + Itaconate + CoA <=> ADP + Orthophosphate + Itaconyl-CoA (R02404, EC 6.2.1.5). Catalysed by succinyl-CoA synthetase alpha subunit: sucD (APECO1_1350), APECO1_2406; succinyl-CoA synthetase beta subunit: sucC (APECO1_1351), sucC (APECO1_2407).

The pathway described above: C5-Branched dibasic acid metabolism - Escherichia coli APEC O1 (APEC)
KEGG pathway ecv00660
Class: Metabolism > Carbohydrate metabolism
